glucosinolate biosynthesis from phenylalanine in an organism or community that the file does not name
Subsystem of miBC2022_Adlercreutzia_agrestimuris_DSM109821-draft (thh32/MiMiC2), a genome-scale metabolic model of an organism or community that the file does not name. It holds 7 reactions and 1 gene.

1. L-Cysteine hydrogen-sulfide-lyase (deaminating; pyruvate-forming), EC 4.4.1.13, 4.4.1.6, 4.4.1.8
   H2O + L-Cysteine → Pyruvate + H+ + NH3 + H2S  (cytosol)
   Genes: NODE_1_length_816679_cov_539.332728_178291_177056
   KEGG R00782; MetaNetX MNXR96994

2. L-Cystine L-Cysteine-lyase (deaminating), EC 4.4.1.13, 4.4.1.6, 4.4.1.8
   H2O + L-Cystine ⇌ Pyruvate + NH3 + Thiocysteine  (cytosol)
   Genes: NODE_1_length_816679_cov_539.332728_178291_177056
   KEGG R02408; MetaNetX MNXR96943

3. Cystathionine L-homocysteine-lyase (deaminating), EC 4.4.1.13, 4.4.1.6, 4.4.1.8
   H2O + Cystathionine → Pyruvate + NH3 + Homocysteine  (cytosol)
   Genes: NODE_1_length_816679_cov_539.332728_178291_177056

4. Selenocystathionine L-homocysteine-lyase (deaminating), EC 4.4.1.13, 4.4.1.6, 4.4.1.8
   H2O + Selenocystathionine → Pyruvate + NH3 + Selenohomocysteine  (cytosol)
   Genes: NODE_1_length_816679_cov_539.332728_178291_177056
   KEGG R04941; MetaNetX MNXR104316

5. S-Alkyl-L-cysteine alkylthiol-lyase (deaminating), EC 4.4.1.13, 4.4.1.6, 4.4.1.8
   H+ + H2O + S-Alkyl-L-cysteine → Pyruvate + NH3 + Alkyl thiol  (cytosol)
   Genes: NODE_1_length_816679_cov_539.332728_178291_177056
   KEGG R02953; MetaNetX MNXR107849

6. RS-CH2-CH(NH3+)COO- thiol-lyase (deaminating), EC 4.4.1.13, 4.4.1.6, 4.4.1.8
   H+ + H2O + S-Aryl-L-cysteine → Pyruvate + NH3 + RSH  (cytosol)
   Genes: NODE_1_length_816679_cov_539.332728_178291_177056
   KEGG R03528; MetaNetX MNXR108231

7. L-cystathionine L-homocysteine-lyase (deaminating; pyruvate-forming), EC 4.4.1.13, 4.4.1.6, 4.4.1.8
   H2O + (2R)-2-azaniumyl-4-{[(2R)-2-azaniumyl-2-carboxylatoethyl]sulfanyl}butanoate → Pyruvate + NH3 + Homocysteine  (cytosol)
   Genes: NODE_1_length_816679_cov_539.332728_178291_177056